beta-Alanine metabolism - Bacillus sp. X1(2014)
KEGG pathway gst00410
Organism: Bacillus sp. X1(2014) (Prokaryotes > Bacteria > Bacilli > Bacillus)
Projected from a reference pathway through KEGG orthologs, so not all of it need apply to this organism.
Class: Metabolism > Metabolism of other amino acids

Pyrimidine degradation, uracil => beta-alanine, thymine => 3-aminoisobutanoate (module M00046, complete in this genome)
Step 1: Uracil <=> 5,6-Dihydrouracil. 5,6-Dihydrouracil + NAD+ <=> Uracil + NADH + H+ (R00977, EC 1.3.1.1). Catalysed by dihydropyrimidine dehydrogenase (NAD+) subunit PreT: HW35_01175; dihydropyrimidine dehydrogenase (NAD+) subunit PreA: HW35_01170.
Step 2: 5,6-Dihydrouracil <=> 3-Ureidopropionate. 5,6-Dihydrouracil + H2O <=> 3-Ureidopropionate (R02269, EC 3.5.2.2). Catalysed by dihydropyrimidinase: HW35_01165.
Step 3: 3-Ureidopropionate <=> beta-Alanine. 3-Ureidopropionate + H2O <=> beta-Alanine + CO2 + Ammonia (R00905, EC 3.5.1.6). Catalysed by beta-ureidopropionase / N-carbamoyl-L-amino-acid hydrolase: HW35_12050.
Step 4: New starting compound: Thymine => (R)-5,6-Dihydrothymine. (R)-5,6-Dihydrothymine + NAD+ <=> Thymine + NADH + H+ (R11026, EC 1.3.1.1). Catalysed by dihydropyrimidine dehydrogenase (NAD+) subunit PreT: HW35_01175; dihydropyrimidine dehydrogenase (NAD+) subunit PreA: HW35_01170.
Step 5: (R)-5,6-Dihydrothymine => (R)-3-Ureidoisobutyrate. (R)-5,6-Dihydrothymine + H2O <=> (R)-3-Ureidoisobutyrate (R03055, EC 3.5.2.2). Catalysed by dihydropyrimidinase: HW35_01165.
Step 6: (R)-3-Ureidoisobutyrate => (R)-3-Amino-2-methylpropanoate. (R)-3-Ureidoisobutyrate + H2O <=> (R)-3-Amino-2-methylpropanoate + CO2 + Ammonia (R04666, EC 3.5.1.6). Catalysed by beta-ureidopropionase / N-carbamoyl-L-amino-acid hydrolase: HW35_12050.

Further reactions
Propanoyl-CoA <=> Propenoyl-CoA. Electron-transferring flavoprotein + Propanoyl-CoA <=> Reduced electron-transferring flavoprotein + Propenoyl-CoA (R04432, EC 1.3.8.1). Catalysed by butyryl-CoA dehydrogenase: HW35_09270.
3-Oxopropanoate => Acetyl-CoA. 3-Oxopropanoate + CoA + NAD+ <=> Acetyl-CoA + CO2 + NADH + H+ (R00705, EC 1.2.1.18, 1.2.1.27). Catalysed by malonate-semialdehyde dehydrogenase (acetylating) / methylmalonate-semialdehyde dehydrogenase: HW35_01145, HW35_12545.
3-Oxopropanoate => Acetyl-CoA. 3-Oxopropanoate + CoA + NADP+ <=> Acetyl-CoA + CO2 + NADPH + H+ (R00706, EC 1.2.1.18). Catalysed by malonate-semialdehyde dehydrogenase (acetylating) / methylmalonate-semialdehyde dehydrogenase: HW35_01145, HW35_12545.
beta-Alanine <=> 3-Oxopropanoate. beta-Alanine + 2-Oxoglutarate <=> 3-Oxopropanoate + L-Glutamate (R00908, EC 2.6.1.19). Catalysed by 4-aminobutyrate aminotransferase: HW35_12360.
beta-Alanine => Pantothenate. ATP + (R)-Pantoate + beta-Alanine <=> AMP + Diphosphate + Pantothenate (R02473, EC 6.3.2.1). Catalysed by pantoate--beta-alanine ligase: HW35_03215.
L-Aspartate => beta-Alanine. L-Aspartate <=> beta-Alanine + CO2 (R00489, EC 4.1.1.11). Catalysed by aspartate 1-decarboxylase: HW35_03210.

Modules complete in this genome
Pyrimidine degradation, uracil => beta-alanine, thymine => 3-aminoisobutanoate (M00046)
